One subsystem of AGORA2 Bacteroides xylanisolvens SD CC 1b, a genome-scale metabolic model of Bacteroides xylanisolvens SD CC 1b, version 2.01: 17 reactions and 10 genes.

1. 8-amino-7-oxononanoate synthase, EC 2.3.1.47
   L-alanine + H+ + Pimeloyl-CoA ⇌ 8-Amino-7-oxononanoate + CO2 + CoA  (cytosol)
   MetaNetX MNXR733

2. adenosylmethionine-8-amino-7-oxononanoate transaminase, EC 2.6.1.62
   8-Amino-7-oxononanoate + S-Adenosyl-L-methionine ⇌ S-Adenosyl-4-methylthio-2-oxobutanoate + 7,8-Diaminononanoate  (cytosol)
   Genes: 702447.3.4063.peg
   MetaNetX MNXR700

3. dethiobiotin synthase, EC 6.3.3.3
   ATP + CO2 + 7,8-Diaminononanoate → ADP + Dethiobiotin + 3 H+ + phosphate  (cytosol)
   Genes: 702447.3.4059.peg
   MetaNetX MNXR1455

4. Biotin synthase, EC 2.8.1.6
   S-Adenosyl-L-methionine + Dethiobiotin + Sulfur → Biotin + 5-Deoxyadenosine + H+ + L-methionine  (cytosol)
   Genes: 702447.3.4063.peg
   MetaNetX MNXR81823

5. 8-amino-7-oxononanoate synthase (pimeloyl-ACP), EC 2.3.1.47
   L-alanine + H+ + Pimeloyl-ACP ⇌ 8-Amino-7-oxononanoate + acyl carrier protein + CO2  (cytosol)
   Genes: 702447.3.peg.1998 or 702447.3.peg.4062

6. biotin-[acetyl-CoA-carboxylase] ligase, irreversible, EC 6.2.1.11, 6.3.4.9, 6.3.4.10, 6.3.4.11, 6.3.4.15
   Biotinyl-5-AMP + Diphosphate → ATP + Biotin + H+  (cytosol)
   Genes: 702447.3.peg.3319
   MetaNetX MNXR934

7. biotin-carboxyl-carrier-protein:carbon-dioxide ligase (ADP-forming)
   Holocarboxylase (biotin covalent bound to Lys residue of apoC) + ATP + Bicarbonate → ADP + Carboxybiotin-carboxyl-carrier protein + H+ + phosphate  (cytosol)
   Genes: (702447.3.peg.3319 and 702447.3.peg.3786 and 702447.3.peg.3787) or (702447.3.peg.3319 and 702447.3.peg.4051 and 702447.3.peg.4052)

8. Malonyl-CoA methyltransferase BioC, EC 2.1.1.197
   S-Adenosyl-L-methionine + Malonyl-CoA → S-Adenosyl-L-homocysteine + Malonyl-CoA methyl ester  (cytosol)

9. Malonyl-CoA condensation catalyzed by FabH
   H+ + Malonyl-[acyl-carrier protein] + Malonyl-CoA methyl ester → 3-ketoglutaryl-ACP methyl ester + CO2 + CoA  (cytosol)

10. 3-ketoacyl-ACP-reductase (FabG)
   3-ketoglutaryl-ACP methyl ester + H+ + NADPH → 3-hydroxyglutaryl-ACP methyl ester + NADP+  (cytosol)

11. 3-hydroxyacyl-ACP-dehydratase (FabZ)
   3-hydroxyglutaryl-ACP methyl ester → Enoylglutaryl-ACP methyl ester + H2O  (cytosol)

12. Enoyl-ACP-reductase (FabI)
   Enoylglutaryl-ACP methyl ester + H+ + NADPH → Glutaryl-ACP methyl ester + NADP+  (cytosol)

13. Glutaryl-ACP condensation catalyzed by FabB or FabF
   Glutaryl-ACP methyl ester + H+ + Malonyl-[acyl-carrier protein] → 3-ketopimeloyl-ACP methyl ester + acyl carrier protein + CO2  (cytosol)

14. 3-ketoacyl-ACP-reductase (FabG)
   3-ketopimeloyl-ACP methyl ester + H+ + NADPH → 3-hydroxypimeloyl-ACP methyl ester + NADP+  (cytosol)

15. 3-hydroxyacyl-ACP-dehydratase (FabZ)
   3-hydroxypimeloyl-ACP methyl ester → Enoylpimeloyl-ACP methyl ester + H2O  (cytosol)

16. Enoyl-ACP-reductase (FabI)
   Enoylpimeloyl-ACP methyl ester + H+ + NADPH → NADP+ + Pimeloyl-ACP methyl ester  (cytosol)

17. Cleavage of ester from pimeloyl-ACP methyl ester (BioH), EC 3.1.1.85
   H2O + Pimeloyl-ACP methyl ester → H+ + methanol + Pimeloyl-ACP  (cytosol)
   Genes: 702447.3.4061_7.peg

Subsystem: Biotin metabolism